One subsystem of CAG-269_sp904419495 (ParkinsonLab/Chicken_microbiome), a genome-scale metabolic model of an organism or community that the file does not name: 7 reactions and 1 gene.

1. Acetamide amidohydrolase, EC 3.5.1.4
   H2O + Acetamide → NH3 + Acetate  (cytosol)
   Genes: k141_857_3612_2158

2. 2-phenylacetamide amidohydrolase, EC 3.5.1.4
   H2O + H+ + 2-Phenylacetamide → NH3 + PACT  (cytosol)
   Genes: k141_857_3612_2158

3. Indole-3-acetamide amidohydrolase, EC 3.5.1.4
   H2O + Indole-3-acetamide → NH3 + Indoleacetate  (cytosol)
   Genes: k141_857_3612_2158

4. 4-Guanidinobutanamide amidohydrolase, EC 3.5.1.4
   H2O + 4-Guanidinobutanamide → NH3 + 4-Guanidinobutanoate  (cytosol)
   Genes: k141_857_3612_2158

5. AMID5, EC 3.5.1.4
   H2O + Acrylamide → NH3 + Acrylate  (cytosol)
   Genes: k141_857_3612_2158

6. Acylamide aminohydrolase, EC 3.5.1.4
   H2O + Benzamide → NH3 + Benzoate  (cytosol)
   Genes: k141_857_3612_2158

7. Monocarboxylic acid amide amidohydrolase, EC 3.5.1.4
   H2O + Monocarboxylic acid amide → NH3 + Carboxylic acid  (cytosol)
   Genes: k141_857_3612_2158

Subsystem: acrylonitrile degradation I